A KEGG organism pathway
Organism: Klebsiella pneumoniae subsp. pneumoniae 1084 (serotype K1) (Prokaryotes > Bacteria > Enterobacteria > Klebsiella)
The steps and any description are KEGG's general ones. This genome's genes are matched to them by orthology.

## Reaction sequence 1
1. L-Glutamine => Carbamoyl phosphate. 2 ATP + L-Glutamine + HCO3- + H2O <=> 2 ADP + Orthophosphate + L-Glutamate + Carbamoyl phosphate (R00575, EC 6.3.5.5). Catalysed by carbamoyl-phosphate synthase large subunit: A79E_4260; carbamoyl-phosphate synthase small subunit: A79E_4261.
2. Carbamoyl phosphate => N-Carbamoyl-L-aspartate. Carbamoyl phosphate + L-Aspartate <=> Orthophosphate + N-Carbamoyl-L-aspartate (R01397, EC 2.1.3.2). Catalysed by aspartate carbamoyltransferase catalytic subunit: A79E_4540; aspartate carbamoyltransferase regulatory subunit: A79E_4541.
3. N-Carbamoyl-L-aspartate <=> (S)-Dihydroorotate. (S)-Dihydroorotate + H2O <=> N-Carbamoyl-L-aspartate (R01993, EC 3.5.2.3). Catalysed by dihydroorotase: A79E_1733, A79E_3157, A79E_4559.
4. (S)-Dihydroorotate <=> Orotate. (S)-Dihydroorotate + Quinone <=> Orotate + Hydroquinone (R01868, EC 1.3.5.2). Catalysed by dihydroorotate dehydrogenase: A79E_3267.
5. Orotate + 5-Phospho-alpha-D-ribose 1-diphosphate <=> Orotidine 5'-phosphate. Orotidine 5'-phosphate + Diphosphate <=> Orotate + 5-Phospho-alpha-D-ribose 1-diphosphate (R01870, EC 2.4.2.10). Catalysed by orotate phosphoribosyltransferase: A79E_0131.
6. Orotidine 5'-phosphate => UMP. Orotidine 5'-phosphate <=> UMP + CO2 (R00965, EC 4.1.1.23). Catalysed by orotidine-5'-phosphate decarboxylase: A79E_2903.

## Reaction sequence 2
1. UMP <=> UDP. ATP + UMP <=> ADP + UDP (R00158, EC 2.7.4.22). Catalysed by uridylate kinase: A79E_4106.
2. UDP <=> UTP. ATP + UDP <=> ADP + UTP (R00156, EC 2.7.4.6). Catalysed by nucleoside-diphosphate kinase: A79E_1253.
3. UTP => CTP. ATP + UTP + Ammonia <=> ADP + Orthophosphate + CTP (R00571, EC 6.3.4.2). Catalysed by CTP synthase: A79E_0973. Alternatively: ATP + UTP + L-Glutamine + H2O <=> ADP + Orthophosphate + CTP + L-Glutamate (R00573, EC 6.3.4.2). Catalysed by CTP synthase: A79E_0973.
4. CTP <=> CDP. ATP + CDP <=> ADP + CTP (R00570, EC 2.7.4.6). Catalysed by nucleoside-diphosphate kinase: A79E_1253.

## Reaction sequence 3
1. Uracil => (Z)-3-Ureidoacrylate peracid. Uracil + Reduced FMN + Oxygen <=> (Z)-3-Ureidoacrylate peracid + FMN (R09936, EC 1.14.99.46). Catalysed by pyrimidine oxygenase: A79E_3194; flavin reductase: A79E_3199.
2. (Z)-3-Ureidoacrylate peracid => (Z)-3-Peroxyaminoacrylate. (Z)-3-Ureidoacrylate peracid + H2O <=> (Z)-3-Peroxyaminoacrylate + Carbamate (R09947, EC 3.5.1.110). Catalysed by ureidoacrylate peracid hydrolase: A79E_3195.
3. (Z)-3-Peroxyaminoacrylate <=> Aminoacrylate (R09982). Catalysed by aminoacrylate peracid reductase: A79E_3196.
4. Aminoacrylate => 3-Oxopropanoate. Aminoacrylate + H2O <=> 3-Oxopropanoate + Ammonia (R09983, EC 3.5.1.-). Catalysed by aminoacrylate hydrolase: A79E_3197.
5. 3-Oxopropanoate => 3-Hydroxypropanoate. 3-Hydroxypropanoate + NADP+ <=> 3-Oxopropanoate + NADPH + H+ (R09289, EC 1.1.1.-). Catalysed by 3-hydroxypropanoate dehydrogenase: A79E_3198; 3-hydroxy acid dehydrogenase / malonic semialdehyde reductase: A79E_2646.

## Reaction sequence 4
1. ADP => dADP. dADP + Thioredoxin disulfide + H2O <=> Thioredoxin + ADP (R02017, EC 1.17.4.1). Catalysed by ribonucleoside-diphosphate reductase alpha chain: A79E_1461, A79E_1091; ribonucleoside-diphosphate reductase beta chain: A79E_1460, A79E_1090.
2. dADP => dATP. ATP + dADP <=> ADP + dATP (R01137, EC 2.7.4.6). Catalysed by nucleoside-diphosphate kinase: A79E_1253.
3. New starting compound: GDP => dGDP. dGDP + Thioredoxin disulfide + H2O <=> GDP + Thioredoxin (R02019, EC 1.17.4.1). Catalysed by ribonucleoside-diphosphate reductase alpha chain: A79E_1461, A79E_1091; ribonucleoside-diphosphate reductase beta chain: A79E_1460, A79E_1090.
4. dGDP => dGTP. ATP + dGDP <=> ADP + dGTP (R01857, EC 2.7.4.6). Catalysed by nucleoside-diphosphate kinase: A79E_1253.
5. New starting compound: CDP => dCDP. dCDP + Thioredoxin disulfide + H2O <=> Thioredoxin + CDP (R02024, EC 1.17.4.1). Catalysed by ribonucleoside-diphosphate reductase alpha chain: A79E_1461, A79E_1091; ribonucleoside-diphosphate reductase beta chain: A79E_1460, A79E_1090.
6. dCDP <=> dCTP. ATP + dCDP <=> ADP + dCTP (R02326, EC 2.7.4.6). Catalysed by nucleoside-diphosphate kinase: A79E_1253.
7. New starting compound: UDP => dUDP. dUDP + Thioredoxin disulfide + H2O <=> Thioredoxin + UDP (R02018, EC 1.17.4.1). Catalysed by ribonucleoside-diphosphate reductase alpha chain: A79E_1461, A79E_1091; ribonucleoside-diphosphate reductase beta chain: A79E_1460, A79E_1090.
8. dUDP <=> dUTP. ATP + dUDP <=> ADP + dUTP (R02331, EC 2.7.4.6). Catalysed by nucleoside-diphosphate kinase: A79E_1253.

## Reaction sequence 5 (genes listed for only part of it)
1. UDP => dUDP. Reaction R02018 (A79E_1461, A79E_1091, A79E_1460, A79E_1090), as in step 7 of reaction sequence 4.
2. dUDP <=> dUTP. Reaction R02331 (A79E_1253), as in step 8 of reaction sequence 4.
3. dUTP => dUMP. Reaction R02100. No gene is listed for this step.
4. dUMP => dTMP. dUMP + 5,10-Methylenetetrahydrofolate <=> Dihydrofolate + dTMP (R02101, EC 2.1.1.45). Catalysed by thymidylate synthase: A79E_0874.
5. dTMP => dTDP. ATP + dTMP <=> ADP + dTDP (R02094, EC 2.7.4.9). Catalysed by dTMP kinase: A79E_3134.
6. dTDP <=> dTTP. ATP + dTDP <=> ADP + dTTP (R02093, EC 2.7.4.6). Catalysed by nucleoside-diphosphate kinase: A79E_1253.

## Further reactions
  3-Ureidopropionate => beta-Alanine. 3-Ureidopropionate + H2O <=> beta-Alanine + CO2 + Ammonia (R00905, EC 3.5.1.6). Catalysed by beta-ureidopropionase / N-carbamoyl-L-amino-acid hydrolase: A79E_3276, A79E_3676.
  (R)-3-Ureidoisobutyrate => (R)-3-Amino-2-methylpropanoate. (R)-3-Ureidoisobutyrate + H2O <=> (R)-3-Amino-2-methylpropanoate + CO2 + Ammonia (R04666, EC 3.5.1.6). Catalysed by beta-ureidopropionase / N-carbamoyl-L-amino-acid hydrolase: A79E_3276, A79E_3676.
  Uracil => UMP. UMP + Diphosphate <=> Uracil + 5-Phospho-alpha-D-ribose 1-diphosphate (R00966, EC 2.4.2.9). Catalysed by uracil phosphoribosyltransferase: A79E_1278.
  UMP => Uridine. UMP + H2O <=> Uridine + Orthophosphate (R00963, EC 3.1.3.5, 3.1.3.-). Catalysed by 5'-nucleotidase: A79E_3542; 5'/3'-nucleotidase: A79E_0992; pyrimidine 5'-nucleotidase: A79E_4317; 5'-nucleotidase / UDP-sugar diphosphatase: A79E_3819.
  Uridine => UMP. ATP + Uridine <=> ADP + UMP (R00964, EC 2.7.1.48). Catalysed by uridine kinase: A79E_1589.
  UMP => Uracil. UMP + H2O <=> Uracil + D-Ribose 5-phosphate (R12955, EC 3.2.2.10). Catalysed by pyrimidine/purine-5'-nucleotide nucleosidase: A79E_0959.
  Uridine => UMP. UTP + Uridine <=> UDP + UMP (R00967). Catalysed by uridine kinase: A79E_1589.
  Uridine => UMP. GTP + Uridine <=> GDP + UMP (R00968, EC 2.7.1.48). Catalysed by uridine kinase: A79E_1589.
  Uridine => UMP. ITP + Uridine <=> IDP + UMP (R00970). Catalysed by uridine kinase: A79E_1589.
  Uridine => Uracil. Uridine + H2O <=> Uracil + D-Ribose (R01080, EC 3.2.2.3, 3.2.2.8). Catalysed by pyrimidine-specific ribonucleoside hydrolase: A79E_2337; non-specific riboncleoside hydrolase: A79E_4266.
  Uridine <=> Uracil. Uridine + Orthophosphate <=> Uracil + alpha-D-Ribose 1-phosphate (R01876, EC 2.4.2.2, 2.4.2.3). Catalysed by uridine phosphorylase: A79E_4861; purine/pyrimidine-nucleoside phosphorylase: A79E_3950.
  Uridine => UMP. dGTP + Uridine <=> dGDP + UMP (R01880). Catalysed by uridine kinase: A79E_1589.
  Uridine => UMP. dTTP + Uridine <=> dTDP + UMP (R02097). Catalysed by uridine kinase: A79E_1589.
  Uridine => UMP. dCTP + Uridine <=> dCDP + UMP (R02327). Catalysed by uridine kinase: A79E_1589.
  Uridine => UMP. dUTP + Uridine <=> dUDP + UMP (R02332). Catalysed by uridine kinase: A79E_1589.
  dUMP => dUDP. ATP + dUMP <=> ADP + dUDP (R02098, EC 2.7.4.9). Catalysed by dTMP kinase: A79E_3134.
  dUMP => Deoxyuridine. dUMP + H2O <=> Deoxyuridine + Orthophosphate (R02102, EC 3.1.3.5, 3.1.3.89, 3.1.3.-). Catalysed by 5'-nucleotidase: A79E_3542; 5'/3'-nucleotidase: A79E_0992; 5'-deoxynucleotidase: A79E_1420; pyrimidine 5'-nucleotidase: A79E_4317; 5'-nucleotidase / UDP-sugar diphosphatase: A79E_3819.
  Deoxyuridine => dUMP. ATP + Deoxyuridine <=> ADP + dUMP (R02099, EC 2.7.1.21). Catalysed by thymidine kinase: A79E_2037.
  Deoxyuridine <=> Uracil. Deoxyuridine + Orthophosphate <=> Uracil + 2-Deoxy-D-ribose 1-phosphate (R02484, EC 2.4.2.3, 2.4.2.4). Catalysed by uridine phosphorylase: A79E_4861; thymidine phosphorylase: A79E_4309.
  dTMP => Thymidine. dTMP + H2O <=> Thymidine + Orthophosphate (R01569, EC 3.1.3.5, 3.1.3.89, 3.1.3.-). Catalysed by 5'-nucleotidase: A79E_3542; 5'/3'-nucleotidase: A79E_0992; 5'-deoxynucleotidase: A79E_1420; pyrimidine 5'-nucleotidase: A79E_4317; 5'-nucleotidase / UDP-sugar diphosphatase: A79E_3819.
  Thymidine => dTMP. ATP + Thymidine <=> ADP + dTMP (R01567, EC 2.7.1.21). Catalysed by thymidine kinase: A79E_2037.
  dTMP => Thymine. dTMP + H2O <=> Thymine + 2-Deoxy-D-ribose 1-phosphate (R12956, EC 3.2.2.10). Catalysed by pyrimidine/purine-5'-nucleotide nucleosidase: A79E_0959.
  Thymidine <=> Thymine + 2-Deoxy-D-ribose 1-phosphate. Thymidine + Orthophosphate <=> Thymine + 2-Deoxy-D-ribose 1-phosphate (R01570, EC 2.4.2.2, 2.4.2.4). Catalysed by thymidine phosphorylase: A79E_4309; purine/pyrimidine-nucleoside phosphorylase: A79E_3950.
  dTTP => dTMP. dTTP + H2O <=> dTMP + Diphosphate (R11323, EC 3.6.1.9, 3.6.1.-). Catalysed by nucleoside triphosphate diphosphatase: A79E_0972; nucleoside triphosphate pyrophosphatase: A79E_0457.
  Ureidoacrylate => Aminoacrylate + Carbamate. Ureidoacrylate + H2O <=> Aminoacrylate + Carbamate (R09980, EC 3.5.1.110). Catalysed by ureidoacrylate peracid hydrolase: A79E_3195.
  UTP => UMP. UTP + H2O <=> UMP + Diphosphate (R00662, EC 3.6.1.9, 3.6.1.-). Catalysed by nucleoside triphosphate diphosphatase: A79E_0972; nucleoside triphosphate pyrophosphatase: A79E_0457; UTP pyrophosphatase: A79E_0603.
  UTP => dUTP. UTP + Formate <=> dUTP + CO2 + H2O (R11635, EC 1.1.98.6). Catalysed by ribonucleoside-triphosphate reductase (formate): A79E_4551.
  CTP => CMP. CTP + H2O <=> CMP + Diphosphate (R00515, EC 3.6.1.65, 3.6.1.9, 3.6.1.-). Catalysed by nucleoside triphosphate diphosphatase: A79E_0972; nucleoside triphosphate pyrophosphatase: A79E_0457; (d)CTP diphosphatase: A79E_2975.
  CMP => Cytosine. CMP + H2O <=> Cytosine + D-Ribose 5-phosphate (R00510, EC 3.2.2.10). Catalysed by pyrimidine/purine-5'-nucleotide nucleosidase: A79E_0959.
  Cytosine => Uracil. Cytosine + H2O <=> Uracil + Ammonia (R00974, EC 3.5.4.1). Catalysed by cytosine/creatinine deaminase: A79E_0360, A79E_3608, A79E_2213.
  Cytosine <=> Cytidine. Cytidine + Orthophosphate <=> Cytosine + alpha-D-Ribose 1-phosphate (R02296, EC 2.4.2.2). Catalysed by purine/pyrimidine-nucleoside phosphorylase: A79E_3950.
  Cytidine => CMP. ATP + Cytidine <=> ADP + CMP (R00513, EC 2.7.1.48). Catalysed by uridine kinase: A79E_1589.
  CMP => Cytidine. CMP + H2O <=> Cytidine + Orthophosphate (R00511, EC 3.1.3.5, 3.1.3.-). Catalysed by 5'-nucleotidase: A79E_3542; 5'/3'-nucleotidase: A79E_0992; pyrimidine 5'-nucleotidase: A79E_4317; 5'-nucleotidase / UDP-sugar diphosphatase: A79E_3819.
  Cytidine => CMP. UTP + Cytidine <=> UDP + CMP (R00516). Catalysed by uridine kinase: A79E_1589.
  CMP <=> CDP. ATP + CMP <=> ADP + CDP (R00512, EC 2.7.4.25). Catalysed by CMP/dCMP kinase: A79E_3301.
  dCTP => dCMP. dCTP + H2O <=> dCMP + Diphosphate (R01668, EC 3.6.1.65). Catalysed by (d)CTP diphosphatase: A79E_2975.
  dCMP => Deoxycytidine. dCMP + H2O <=> Deoxycytidine + Orthophosphate (R01664, EC 3.1.3.5, 3.1.3.89, 3.1.3.-). Catalysed by 5'-nucleotidase: A79E_3542; 5'/3'-nucleotidase: A79E_0992; 5'-deoxynucleotidase: A79E_1420; pyrimidine 5'-nucleotidase: A79E_4317; 5'-nucleotidase / UDP-sugar diphosphatase: A79E_3819.
  dCMP <=> dCDP. ATP + dCMP <=> ADP + dCDP (R01665, EC 2.7.4.25). Catalysed by CMP/dCMP kinase: A79E_3301.
  2'-Deoxy-5-hydroxymethylcytidine-5'-diphosphate => 2'-Deoxy-5-hydroxymethylcytidine-5'-triphosphate. 2'-Deoxy-5-hydroxymethylcytidine-5'-diphosphate + ATP <=> 2'-Deoxy-5-hydroxymethylcytidine-5'-triphosphate + ADP (R00139, EC 2.7.4.6). Catalysed by nucleoside-diphosphate kinase: A79E_1253.
  Deoxycytidine => Deoxyuridine. Deoxycytidine + H2O <=> Deoxyuridine + Ammonia (R02485, EC 3.5.4.5). Catalysed by cytidine deaminase: A79E_1520.
  dCTP => dUTP. dCTP + H2O <=> dUTP + Ammonia (R02325, EC 3.5.4.13). Catalysed by dCTP deaminase: A79E_1590.
  Cytidine => CMP. GTP + Cytidine <=> GDP + CMP (R00517, EC 2.7.1.48). Catalysed by uridine kinase: A79E_1589.
  Cytidine => CMP. dATP + Cytidine <=> dADP + CMP (R01548). Catalysed by uridine kinase: A79E_1589.
  Cytidine => Uridine. Cytidine + H2O <=> Uridine + Ammonia (R01878, EC 3.5.4.5). Catalysed by cytidine deaminase: A79E_1520.
  Cytidine => CMP. dGTP + Cytidine <=> dGDP + CMP (R02091). Catalysed by uridine kinase: A79E_1589.
  Cytidine => Cytosine. Cytidine + H2O <=> Cytosine + D-Ribose (R02137, EC 3.2.2.8). Catalysed by pyrimidine-specific ribonucleoside hydrolase: A79E_2337; non-specific riboncleoside hydrolase: A79E_4266.
  Cytidine => CMP. dCTP + Cytidine <=> dCDP + CMP (R02371). Catalysed by uridine kinase: A79E_1589.
  Cytidine => CMP. dUTP + Cytidine <=> dUDP + CMP (R02372). Catalysed by uridine kinase: A79E_1589.
  CTP => dCTP. CTP + Formate <=> dCTP + CO2 + H2O (R11636, EC 1.1.98.6). Catalysed by ribonucleoside-triphosphate reductase (formate): A79E_4551.
  5-Methylcytosine => Thymine. 5-Methylcytosine + H2O <=> Thymine + Ammonia (R01411, EC 3.5.4.1). Catalysed by cytosine/creatinine deaminase: A79E_0360, A79E_3608, A79E_2213.
  2',3'-Cyclic UMP => 3'-UMP. 2',3'-Cyclic UMP + H2O <=> 3'-UMP (R03538, EC 3.1.4.16). Catalysed by 2',3'-cyclic-nucleotide 2'-phosphodiesterase / 3'-nucleotidase: A79E_4588.
  3'-UMP => Uridine. 3'-UMP + H2O <=> Uridine + Orthophosphate (R01877, EC 3.1.3.6). Catalysed by 2',3'-cyclic-nucleotide 2'-phosphodiesterase / 3'-nucleotidase: A79E_4588; 5'/3'-nucleotidase: A79E_0992.
  2',3'-Cyclic CMP => 3'-CMP. 2',3'-Cyclic CMP + H2O <=> 3'-CMP (R03929, EC 3.1.4.16). Catalysed by 2',3'-cyclic-nucleotide 2'-phosphodiesterase / 3'-nucleotidase: A79E_4588.
  3'-CMP => Cytidine. 3'-CMP + H2O <=> Cytidine + Orthophosphate (R02370, EC 3.1.3.6). Catalysed by 2',3'-cyclic-nucleotide 2'-phosphodiesterase / 3'-nucleotidase: A79E_4588; 5'/3'-nucleotidase: A79E_0992.

## Compounds on the reference map, across all species
UDP; DNA; RNA; CMP; CTP; L-Glutamine; UTP; Urea; beta-Alanine; UMP; Uracil; CDP; 5-Phospho-alpha-D-ribose 1-diphosphate; Carbamoyl phosphate; Thymine; Thymidine; 3-Oxopropanoate; dCMP; Orotate; Uridine; (S)-Dihydroorotate; dTDP; dTMP; dUMP; Cytosine; Malonate; 5,6-Dihydrouracil; N-Carbamoyl-L-aspartate; dCTP; dTTP; dUTP; Cytidine; Deoxyuridine; 2-Deoxy-D-ribose 1-phosphate; dCDP; Barbiturate; Deoxycytidine; 3-Hydroxypropanoate; Orotidine 5'-phosphate; Pseudouridine 5'-phosphate; (R)-3-Amino-2-methylpropanoate; dUDP; 3'-UMP; Carbamate; Pseudouridine; Methylmalonate; 2',3'-Cyclic CMP; 2',3'-Cyclic UMP; 5-Methylcytosine; 3-Ureidopropionate; 5-Hydroxymethyldeoxycytidylate; 5-Methylbarbiturate; 3'-CMP; P1,P4-Bis(5'-uridyl) tetraphosphate; 2'-Deoxy-5-hydroxymethylcytidine-5'-diphosphate; 2'-Deoxy-5-hydroxymethylcytidine-5'-triphosphate; 3-Oxo-3-ureidopropanoate; (Z)-3-Ureidoacrylate peracid; (Z)-3-Peroxyaminoacrylate; Aminoacrylate; Ureidoacrylate; 3-Oxo-3-ureidoisobutyrate; (R)-5,6-Dihydrothymine; (R)-3-Ureidoisobutyrate

Name of this pathway: Pyrimidine metabolism - Klebsiella pneumoniae subsp. pneumoniae 1084 (serotype K1)
KEGG pathway kpp00240
Class: Metabolism > Nucleotide metabolism

## Modules complete in this genome
  De novo pyrimidine biosynthesis, glutamine (+ PRPP) => UMP (M00051)
  Pyrimidine ribonucleotide biosynthesis, UMP => UDP/UTP,CDP/CTP (M00052)
  Deoxyribonucleotide biosynthesis, ADP/GDP/CDP/UDP => dATP/dGTP/dCTP/dUTP (M00053)
  Pyrimidine degradation, uracil => 3-hydroxypropanoate (M00939)

## Related pathways
  Pentose phosphate pathway; Arginine biosynthesis; Alanine, aspartate and glutamate metabolism; Valine, leucine and isoleucine degradation; beta-Alanine metabolism
